Cardiolipin Biosynthesis CL(a-13:0/i-13:0/a-17:0/i-17:0)[rac] (PW386944)

Organism: Homo sapiens
Category: Metabolic

Reactions among these elements
1. Dihydroxyacetone phosphate + NADH => Glycerol 3-phosphate + NAD; catalysed by Glycerol-3-phosphate dehydrogenase [NAD(+)], cytoplasmic (GPD1)
2. Anteisotridecanoyl-CoA + Glycerol 3-phosphate => Coenzyme A + LysoPA(a-13:0/0:0); catalysed by Glycerol-3-phosphate acyltransferase (GPAM)
3. LysoPA(a-13:0/0:0) + Isotridecanoyl-CoA => PA(a-13:0/i-13:0) + Coenzyme A; catalysed by 1-Acyl-sn-glycerol-3-phosphate acyltransferase epsilon (AGPAT5)
4. Cytidine triphosphate + PA(a-13:0/i-13:0) => Pyrophosphate + CDP-DG(a-13:0/i-13:0); catalysed by Phosphatidate cytidylyltransferase 2 (CDS2)
5. CDP-DG(a-13:0/i-13:0) + Glycerol 3-phosphate => PGP(a-13:0/i-13:0) + Cytidine monophosphate; catalysed by CDP-diacylglycerol--glycerol-3-phosphate 3-phosphatidyltransferase, mitochondrial (PGS1)

Proteins
Glycerol-3-phosphate dehydrogenase [NAD(+)], cytoplasmic (GPD1, P21695); 1-Acyl-sn-glycerol-3-phosphate acyltransferase epsilon (AGPAT5, Q9NUQ2); Phosphatidate cytidylyltransferase 2 (CDS2, O95674); CDP-diacylglycerol--glycerol-3-phosphate 3-phosphatidyltransferase, mitochondrial (PGS1, Q32NB8); Phosphatidylglycerophosphatase and protein-tyrosine phosphatase 1 (PTPMT1, Q8WUK0); Cardiolipin synthase (CRLS1, Q9UJA2); Glycerol-3-phosphate acyltransferase

Genes in the diagram
GPAM

Metabolites
Anteisotridecanoyl-CoA; CDP-DG(a-13:0/i-13:0); CDP-DG(a-17:0/i-17:0); Coenzyme A; Cytidine monophosphate; Cytidine triphosphate; Dihydroxyacetone phosphate; Glycerol 3-phosphate; Hydrogen Ion; Isotridecanoyl-CoA; LysoPA(a-13:0/0:0); NAD; NADH; PA(a-13:0/i-13:0); PG(16:0/16:0); PGP(a-13:0/i-13:0); Phosphate; Pyrophosphate; Water

Description
Cardiolipin (CL) is an important component of the inner mitochondrial membrane where it constitutes about 20% of the total lipid composition. It is essential for the optimal function of numerous enzymes that are involved in mitochondrial energy metabolism (Wikipedia). Cardiolipin biosynthesis occurs mainly in the mitochondria, but there also exists an alternative synthesis route for CDP-diacylglycerol that takes place in the endoplasmic reticulum. This second route may supplement this pathway. All membrane-localized enzymes are coloured dark green in the image. First, dihydroxyacetone phosphate (or glycerone phosphate) from glycolysis is used by the cytosolic enzyme glycerol-3-phosphate dehydrogenase [NAD(+)] to synthesize sn-glycerol 3-phosphate. Second, the mitochondrial outer membrane enzyme glycerol-3-phosphate acyltransferase esterifies an acyl-group to the sn-1 position of sn-glycerol 3-phosphate to form 1-acyl-sn-glycerol 3-phosphate (lysophosphatidic acid or LPA). Third, the enzyme 1-acyl-sn-glycerol-3-phosphate acyltransferase converts LPA into phosphatidic acid (PA or 1,2-diacyl-sn-glycerol 3-phosphate) by esterifying an acyl-group to the sn-2 position of the glycerol backbone. PA is then transferred to the inner mitochondrial membrane to continue cardiolipin synthesis. Fourth, magnesium-dependent phosphatidate cytidylyltransferase catalyzes the conversion of PA into CDP-diacylglycerol. Fifth, CDP-diacylglycerol--glycerol-3-phosphate 3-phosphatidyltransferase synthesizes phosphatidylglycerophosphate (PGP). Sixth, phosphatidylglycerophosphatase and protein-tyrosine phosphatase dephosphorylates PGP to form phosphatidylglycerol (PG). Last, cardiolipin synthase catalyzes the synthesis of cardiolipin by transferring a phosphatidyl group from a second CDP-diacylglycerol to PG. It requires a divalent metal cation cofactor.

References
PMID 16678169, PMID 21173190, PMID 22409430, PMID 16460752